# Cationic antimicrobial peptide (CAMP) resistance - Bordetella bronchiseptica MO149
KEGG pathway bbm01503
Organism: Bordetella bronchiseptica MO149 (Prokaryotes > Bacteria > Betaproteobacteria > Bordetella)
Projected from a reference pathway through KEGG orthologs, so not all of it need apply to this organism.
Class: Human Diseases > Drug resistance: antimicrobial

Cationic antimicrobial peptides (CAMPs) play an important role in host defense against microbial infection and are key components of the innate immune response. These are found among all classes of life ranging from prokaryotes to humans. In addition to the natural peptides, thousands of synthetic variants have been produced. CAMPs weaken the integrity of the bacterial inner and outer membranes and subsequently kill bacterial cells. On the other hand, bacteria have developed a number of mechanisms against CAMPs. These resistance mechanisms include decreased affinity to CAMPs by substitution of anionic cell surface constituents with cationic molecules; biosynthesis and crosslinking of cell envelope components; external trapping mechanisms that bind or neutralize the CAMPs by direct secretion of proteins, or the release of CAMPs binding molecules from the host cell surface; membrane efflux pumps; and production of peptidases.

## Interactions and regulation (reference wiring, genes placed by orthology)
- acrA/BN115_3959 [acrA]/BN115_1802 [acrA] binds acrB/BN115_3958 [acrB]/BN115_1803 [acrB].
- The complex of acrA/BN115_3959 [acrA]/BN115_1802 [acrA] + acrB/BN115_3958 [acrB]/BN115_1803 [acrB] binds cyaE/BN115_4138 [tolC].
- lpxA activates KDO2-lipid A.
- dltD binds dltB.
- BN115_4060 [dltC] binds D-Alanine.

## Genes
- BN115_3863: putative lipoprotein [K12973; EC 2.3.1.251]
- amiC (BN115_3745): N-acetylmuramoyl-L-alanine amidase [K01448; EC 3.5.1.28]
- mucD (BN115_3421): serine protease [K04771; EC 3.4.21.107]
- dsbA (BN115_4597): thiol:disulfide interchange protein DsbA precursor [K03673; EC 1.8.4.15]
- BN115_3959: putative HlyD-like secretion protein [K03585]
- acrA (BN115_2595): acriflavine resistance protein a precursor [K03585]
- BN115_1802: putative efflux system inner membrane protein [K03585]
- BN115_3958: probable membrane protein [K18138]
- acrB (BN115_2594): acriflavine resistance protein B [K18138]
- BN115_1803: putative efflux system transmembrane protein [K18138]
- BN115_4138: putative outer membrane protein [K12340]
- cyaE (BN115_0313): cyclolysin secretion protein [K12340]
- lpxA (BN115_2506): acyl-[acyl-carrier-protein]--UDP-N-acetylglucos amine O-acyltransferase [K00677; EC 2.3.1.129]
- dltA (BN115_4056): putative D-alanine-D-alanyl carrier protein ligase [K03367; EC 6.1.1.13]
- dltB (BN115_4057): putative protein involved in the transfer of D-alanine into teichoic acids [K03739]
- BN115_4060: acyl carrier protein [K14188; EC 6.1.1.13]
- dltD (BN115_4059): putative protein involved in the transfer of D-alanine into teichoic acids [K03740]
